One subsystem of AGORA2 Streptococcus agalactiae CCUG 37738, a genome-scale metabolic model of Streptococcus agalactiae CCUG 37738, version 2.01: 5 reactions and 11 genes.

- S-Alkyl-L-cysteine S-oxide ⇌ 2-aminoacrylic acid + Alkyl sulfenate in the cytosol. S-Alkyl-L-cysteine S-oxide alkyl-sulfenate-lyase, encoded by WP_000568323.1 or SAG0061_RS121525.
- 2 Aryl thiol + Hydroperoxide ⇌ Water + alcohol + Oxidized thiol-containing reductant (R-S-S-R) in the cytosol. thiol-containing-reductant:hydroperoxide oxidoreductase, encoded by WP_000060540.1.
- Acetoacetate + Coenzyme M + Nicotinamide adenine dinucleotide phosphate ⇌ Carbon dioxide + Nicotinamide adenine dinucleotide phosphate - reduced + 2-(2-Oxopropylthio)ethanesulfonate in the cytosol. 2-mercaptoethanesulfonate,acetoacetate:NADP+ oxidoreductase, encoded by WP_000272353.1.
- proton + Nicotinamide adenine dinucleotide phosphate - reduced + Oxidized thioredoxin ⇌ Nicotinamide adenine dinucleotide phosphate + Reduced thioredoxin in the cytosol. Thioredoxin reductase (EC 1.8.1.9), encoded by SAG0061_RS119855 or SAG0061_RS117400.
- 2 Reduced glutathione + thiosulfate(2-) ⇌ Oxidized glutathione + Hydrogen sulfide + Sulfite in the cytosol. Thiosulfate thiol sulfurtransferase, encoded by WP_000638895.1 or WP_000639600.1 or WP_000173341.1 or WP_000863499.1 or SAG0061_RS119470.

Genes: WP_000568323.1, SAG0061_RS121525, WP_000060540.1, WP_000272353.1, SAG0061_RS119855, SAG0061_RS117400, WP_000638895.1, WP_000639600.1, WP_000173341.1, WP_000863499.1, SAG0061_RS119470

Subsystem: Sulfur metabolism